Transport, extracellular in Streptococcus pneumoniae GA17570
Subsystem of AGORA2 Streptococcus pneumoniae GA17570, a genome-scale metabolic model of Streptococcus pneumoniae GA17570, version 2.01. It holds 142 reactions and 118 genes.

- 4-Aminobenzoate [extracellular space] + H+ [extracellular space] => 4-Aminobenzoate [cytosol] + H+ [cytosol]. 4-aminobenzoic acid transport via proton symport, no gene assigned.
- Acetaldehyde [extracellular space] <=> Acetaldehyde [cytosol]. Acetaldehyde Reversible Transport, no gene assigned.
- N-acetyl-D-glucosamine [extracellular space] + H+ [extracellular space] => N-acetyl-D-glucosamine [cytosol] + H+ [cytosol]. N-acetylglucosamine transport via proton symport irreversible, no gene assigned.
- N-acetyl-D-glucosamine [extracellular space] + Phosphoenolpyruvate [cytosol] => N-acetyl-D-glucosamine 6-phosphate(2-) [cytosol] + Pyruvate [cytosol]. N-Acetyl-D-glucosamine transport via PEP:Pyr PTS (EC 2.7.1.69), encoded by SPAR50_RS08935 and unknown gene and SPAR50_RS11375 and SPAR50_RS11375.
- N-acetylneuraminate [extracellular space] + ATP [cytosol] + H2O [cytosol] => N-acetylneuraminate [cytosol] + ADP [cytosol] + H+ [cytosol] + phosphate [cytosol]. N-acetylneuraminic acid uptake via ABC transporter, no gene assigned.
- Acetate [extracellular space] <=> Acetate [cytosol]. acetate transporter, no gene assigned.
- Adenine [extracellular space] + H+ [extracellular space] => Adenine [cytosol] + H+ [cytosol]. adenine transport in via proton symport, no gene assigned.
- L-alanyl-L-aspartate [extracellular space] + ATP [cytosol] + H2O [cytosol] => ADP [cytosol] + L-alanyl-L-aspartate [cytosol] + H+ [cytosol] + phosphate [cytosol]. L-alanyl-L-aspartate transport via ABC system, encoded by SPAR50_RS12330 or SPAR50_RS12340 or SPAR50_RS12335 or (SPAR50_RS10435 or SPAR50_RS12350 or SPAR50_RS07370 or SPAR50_RS05185).
- L-alanyl-L-glutamine [extracellular space] + ATP [cytosol] + H2O [cytosol] => ADP [cytosol] + L-alanyl-L-glutamine [cytosol] + H+ [cytosol] + phosphate [cytosol]. L-alanyl-L-glutamine transport via ABC system, encoded by SPAR50_RS12330 or SPAR50_RS12340 or SPAR50_RS12335 or (SPAR50_RS10435 or SPAR50_RS12350 or SPAR50_RS07370 or SPAR50_RS05185).
- L-alanyl-L-glutamate [extracellular space] + ATP [cytosol] + H2O [cytosol] => ADP [cytosol] + L-alanyl-L-glutamate [cytosol] + H+ [cytosol] + phosphate [cytosol]. L-alanyl-L-glutamate transport via ABC system, encoded by SPAR50_RS12330 or SPAR50_RS12340 or SPAR50_RS12335 or (SPAR50_RS05185 or SPAR50_RS12350 or SPAR50_RS10435 or SPAR50_RS07370).
- L-alanylglycine [extracellular space] + ATP [cytosol] + H2O [cytosol] => ADP [cytosol] + L-alanylglycine [cytosol] + H+ [cytosol] + phosphate [cytosol]. L-alanylglycine transport via ABC system, encoded by SPAR50_RS12330 or SPAR50_RS12340 or SPAR50_RS12335 or (SPAR50_RS05185 or SPAR50_RS12350 or SPAR50_RS10435 or SPAR50_RS07370).
- L-alanyl-L-histidine [extracellular space] + ATP [cytosol] + H2O [cytosol] => ADP [cytosol] + L-alanyl-L-histidine [cytosol] + H+ [cytosol] + phosphate [cytosol]. L-alanyl-L-histidine transport via ABC system, encoded by SPAR50_RS12330 or SPAR50_RS12340 or SPAR50_RS12335 or (SPAR50_RS07370 or SPAR50_RS10435 or SPAR50_RS12350 or SPAR50_RS05185).
- L-alanyl-L-leucine [extracellular space] + ATP [cytosol] + H2O [cytosol] => ADP [cytosol] + L-alanyl-L-leucine [cytosol] + H+ [cytosol] + phosphate [cytosol]. L-alanyl-L-leucine transport via ABC system, encoded by SPAR50_RS12330 or SPAR50_RS12340 or SPAR50_RS12335 or (SPAR50_RS10435 or SPAR50_RS12350 or SPAR50_RS07370 or SPAR50_RS05185).
- L-alanyl-L-threonine [extracellular space] + ATP [cytosol] + H2O [cytosol] => ADP [cytosol] + L-alanyl-L-threonine [cytosol] + H+ [cytosol] + phosphate [cytosol]. L-alanyl-L-threonine transport via ABC system, encoded by SPAR50_RS12330 or SPAR50_RS12340 or SPAR50_RS12335 or (SPAR50_RS12350 or SPAR50_RS10435 or SPAR50_RS07370 or SPAR50_RS05185).
- L-alanine [extracellular space] + H+ [extracellular space] <=> L-alanine [cytosol] + H+ [cytosol]. L-Alanine Reversible Transport via Proton Symport, no gene assigned.
- Arbutin [extracellular space] + Phosphoenolpyruvate [cytosol] => Arbutin 6-phosphate [cytosol] + Pyruvate [cytosol]. arbutin transport via PEP:Pyr PTS, encoded by unknown gene and SPAR50_RS08935 and SPAR50_RS06130 and SPAR50_RS06130 and SPAR50_RS06130.
- L-arabinose [extracellular space] + ATP [cytosol] + H2O [cytosol] => ADP [cytosol] + L-arabinose [cytosol] + H+ [cytosol] + phosphate [cytosol]. L-arabinose transport via ABC system (EC 3.6.3.17), encoded by (SPAR50_RS12380 and (SPAR50_RS12370 or SPAR50_RS11865) and (SPAR50_RS03890 or SPAR50_RS12375)) or SPAR50_RS10945.
- L-arginine [extracellular space] + ATP [cytosol] + H2O [cytosol] => ADP [cytosol] + L-arginine [cytosol] + H+ [cytosol] + phosphate [cytosol]. L-arginine transport via ABC system (EC 3.6.3.21), encoded by 760791.3.429_30.peg.
- L-arginine [extracellular space] + Ornithine [cytosol] <=> L-arginine [cytosol] + Ornithine [extracellular space]. Y+Lat2 Utilized Transport, encoded by 760791.3.2157.peg.
- L-arginine [extracellular space] + H+ [extracellular space] => L-arginine [cytosol] + H+ [cytosol]. L arginine transport in via proton symport, no gene assigned.
- L-asparagine [extracellular space] + H+ [extracellular space] <=> L-asparagine [cytosol] + H+ [cytosol]. L-asparagine reversible transport via proton symport, no gene assigned.
- L-aspartate [extracellular space] + H+ [extracellular space] <=> L-aspartate [cytosol] + H+ [cytosol]. L-aspartate reversible transport via proton symport, no gene assigned.
- calcium(2+) [extracellular space] + H+ [cytosol] => calcium(2+) [cytosol] + H+ [extracellular space]. Calcium transport via proton antiport, irreversible, no gene assigned.
- ATP [cytosol] + Cadmium [cytosol] + H2O [cytosol] => ADP [cytosol] + Cadmium [extracellular space] + H+ [cytosol] + phosphate [cytosol]. cadmium transport out via ABC system (EC 3.6.3.3, 3.6.3.46), encoded by SPAR50_RS06770 or SPAR50_RS13590.
- Cadmium [cytosol] + H+ [extracellular space] + potassium [extracellular space] <=> Cadmium [extracellular space] + H+ [cytosol] + potassium [cytosol]. cadmium transport out via antiport, reversible, encoded by SPAR50_RS12180.
- potassium [extracellular space] <=> potassium [cytosol]. potassium transport via uniport reversible (facilitated diffusion), no gene assigned.
- H+ [extracellular space] + potassium [cytosol] => H+ [cytosol] + potassium [extracellular space]. potassium proton antiporter irreversible, encoded by (SPAR50_RS03835 or SPAR50_RS05675) or (SPAR50_RS03840 or SPAR50_RS05680).
- H+ [extracellular space] + potassium [extracellular space] + Zinc [cytosol] <=> H+ [cytosol] + potassium [cytosol] + Zinc [extracellular space]. Zinc transport out via antiport, encoded by SPAR50_RS12180.
- ATP [cytosol] + H2O [cytosol] + Zinc [extracellular space] => ADP [cytosol] + H+ [cytosol] + phosphate [cytosol] + Zinc [cytosol]. zinc transport via ABC system (EC 3.6.3.5), encoded by SPAR50_RS13940 and SPAR50_RS13935 and unknown gene.
- cellobiose [extracellular space] + Phosphoenolpyruvate [cytosol] => 6-Phospho-beta-D-glucosyl-(1,4)-D-glucose [cytosol] + Pyruvate [cytosol]. cellobiose transport via PEPPyr PTS, encoded by ((SPAR50_RS11950 or SPAR50_RS13120 or SPAR50_RS11930 or SPAR50_RS05650 or SPAR50_RS04680) and (SPAR50_RS13130 or SPAR50_RS11935 or SPAR50_RS04670)) or (SPAR50_RS04675 or SPAR50_RS11940 or SPAR50_RS13125).
- ATP [cytosol] + L-cysteinylglycine [extracellular space] + H2O [cytosol] => ADP [cytosol] + L-cysteinylglycine [cytosol] + H+ [cytosol] + phosphate [cytosol]. L-cysteinylglycine transport via ABC system, encoded by SPAR50_RS12330 or SPAR50_RS12340 or SPAR50_RS12335 or (SPAR50_RS07370 or SPAR50_RS10435 or SPAR50_RS12350 or SPAR50_RS05185).
- CO2 [extracellular space] <=> CO2 [cytosol]. CO2 Transporter via Diffusion, no gene assigned.
- Co2+ [cytosol] <=> Co2+ [extracellular space]. cobalt transport in/out via permease (no H+), encoded by SPAR50_RS04375 or SPAR50_RS11720.
- ATP [cytosol] + L-cysteine [extracellular space] + H2O [cytosol] => ADP [cytosol] + L-cysteine [cytosol] + H+ [cytosol] + phosphate [cytosol]. L-cysteine transport via ABC system (EC 3.6.3.21), encoded by 760791.3.1416_20.peg or 760791.3.159_19.peg or 760791.3.598_19.peg.
- meso-2,6-Diaminoheptanedioate [extracellular space] + ATP [cytosol] + H2O [cytosol] => meso-2,6-Diaminoheptanedioate [cytosol] + ADP [cytosol] + H+ [cytosol] + phosphate [cytosol]. M-diaminopimelic acid ABC transport, no gene assigned.
- ATP [cytosol] + Gemcitabine [extracellular space] + H2O [cytosol] => ADP [cytosol] + Gemcitabine [cytosol] + H+ [cytosol] + phosphate [cytosol]. Gemcitabine (2,2-difluorodeoxycytidine) Purine nucleoside ABC transporter, encoded by 760791.3.813_22.peg or 760791.3.814_23.peg or 760791.3.815_24.peg or 760791.3.816_25.peg.
- 2,2-Difluorodeoxyuridine [cytosol] => 2,2-Difluorodeoxyuridine [extracellular space]. 2,2-Difluorodeoxyuridine export, encoded by 760791.3.813_22.peg or 760791.3.814_23.peg or 760791.3.815_24.peg or 760791.3.816_25.peg.
- Ethanol [extracellular space] + H+ [extracellular space] <=> Ethanol [cytosol] + H+ [cytosol]. ethanol reversible transport via proton symport, no gene assigned.
- ATP [cytosol] + Fe2+ [extracellular space] + H2O [cytosol] => ADP [cytosol] + Fe2+ [cytosol] + H+ [cytosol] + phosphate [cytosol]. iron (II) transport via ABC system, no gene assigned.
- ATP [cytosol] + Fe3+ [extracellular space] + H2O [cytosol] => ADP [cytosol] + Fe3+ [cytosol] + H+ [cytosol] + phosphate [cytosol]. iron (III) transport via ABC system (EC 3.6.3.30), no gene assigned.
- ATP [cytosol] + Folate [cytosol] + H2O [cytosol] => ADP [cytosol] + Folate [extracellular space] + H+ [cytosol] + phosphate [cytosol]. Folate Transport by ABCa11, encoded by 760791.3.2229_27.peg or 760791.3.2230_27.peg.
- Formate [extracellular space] <=> Formate [cytosol]. formate transport via diffusion, no gene assigned.
- D-Fructose [extracellular space] + Phosphoenolpyruvate [cytosol] => D-Fructose 1-phosphate [cytosol] + Pyruvate [cytosol]. D-fructose transport via PEP:Pyr PTS, encoded by SPAR50_RS07490 and SPAR50_RS08935 and unknown gene and SPAR50_RS07490 and SPAR50_RS07490.
- D-Fructose [extracellular space] <=> D-Fructose [cytosol]. Transport of D-Fructose via Uniport, no gene assigned.
- galactitol [extracellular space] + Phosphoenolpyruvate [cytosol] => Galactitol 1-phosphate [cytosol] + Pyruvate [cytosol]. Galactitol transport via PEP:Pyr PTS, encoded by unknown gene and SPAR50_RS08935 and unknown genes.
- ATP [cytosol] + D-Galactose [extracellular space] + H2O [cytosol] => ADP [cytosol] + D-Galactose [cytosol] + H+ [cytosol] + phosphate [cytosol]. D-galactose transport via ABC system (EC 3.6.3.17), no gene assigned.
- D-Glucosamine [extracellular space] + Phosphoenolpyruvate [cytosol] => D-Glucosamine 6-phosphate [cytosol] + Pyruvate [cytosol]. D-glucosamine transport via PEP:Pyr PTS, encoded by unknown gene and SPAR50_RS08935.
- glycolaldehyde [extracellular space] <=> glycolaldehyde [cytosol]. Glycoaldehydye reversible transport, no gene assigned.
- D-glucuronate [extracellular space] + H+ [extracellular space] <=> D-glucuronate [cytosol] + H+ [cytosol]. glucuronate transport in via proton symport, no gene assigned.
- ATP [cytosol] + D-glucose [extracellular space] + H2O [cytosol] => ADP [cytosol] + D-glucose [cytosol] + H+ [cytosol] + phosphate [cytosol]. D-glucose transport via ABC system (EC 3.6.3.17), encoded by ((SPAR50_RS12375 or SPAR50_RS03890) and (SPAR50_RS11865 or SPAR50_RS12370) and SPAR50_RS12380) or SPAR50_RS10945.
- D-glucose [extracellular space] + Phosphoenolpyruvate [cytosol] => D-Glucose 6-phosphate [cytosol] + Pyruvate [cytosol]. D-glucose transport via PEP:Pyr PTS, encoded by unknown genes and SPAR50_RS08935 and unknown gene) or (SPAR50_RS07045 and SPAR50_RS07045).
- L-glutamate [extracellular space] + H+ [extracellular space] <=> L-glutamate [cytosol] + H+ [cytosol]. L-glutamate transport via proton symport, reversible, no gene assigned.
- ATP [cytosol] + Glycyl-L-asparagine [extracellular space] + H2O [cytosol] => ADP [cytosol] + Glycyl-L-asparagine [cytosol] + H+ [cytosol] + phosphate [cytosol]. Glycyl-L-asparagine transport via ABC system, encoded by SPAR50_RS12330 or SPAR50_RS12340 or SPAR50_RS12335 or (SPAR50_RS12350 or SPAR50_RS10435 or SPAR50_RS07370 or SPAR50_RS05185).
- ATP [cytosol] + Glycyl-L-aspartate [extracellular space] + H2O [cytosol] => ADP [cytosol] + Glycyl-L-aspartate [cytosol] + H+ [cytosol] + phosphate [cytosol]. Glycyl-L-aspartate transport via ABC system, encoded by SPAR50_RS12330 or SPAR50_RS12340 or SPAR50_RS12335 or (SPAR50_RS05185 or SPAR50_RS10435 or SPAR50_RS12350 or SPAR50_RS07370).
- ATP [cytosol] + glycine betaine [extracellular space] + H2O [cytosol] => ADP [cytosol] + glycine betaine [cytosol] + H+ [cytosol] + phosphate [cytosol]. Glycine betaine transport via ABC system, encoded by SPAR50_RS12200 or SPAR50_RS12195.
- ATP [cytosol] + Gly-Cys [extracellular space] + H2O [cytosol] => ADP [cytosol] + Gly-Cys [cytosol] + H+ [cytosol] + phosphate [cytosol]. Gly-Cys ABC transporter, encoded by SPAR50_RS12330 or SPAR50_RS12340 or SPAR50_RS12335 or (SPAR50_RS10435 or SPAR50_RS12350 or SPAR50_RS07370 or SPAR50_RS05185).
- Glycerol [cytosol] <=> Glycerol [extracellular space]. Glycerol Transport via Channel, encoded by SPAR50_RS14000.
- ATP [cytosol] + Glycyl-L-glutamine [extracellular space] + H2O [cytosol] => ADP [cytosol] + Glycyl-L-glutamine [cytosol] + H+ [cytosol] + phosphate [cytosol]. Glycyl-L-glutamine transport via ABC system, encoded by SPAR50_RS12330 or SPAR50_RS12340 or SPAR50_RS12335 or (SPAR50_RS05185 or SPAR50_RS07370 or SPAR50_RS12350 or SPAR50_RS10435).
- ATP [cytosol] + Glycyl-L-glutamate [extracellular space] + H2O [cytosol] => ADP [cytosol] + Glycyl-L-glutamate [cytosol] + H+ [cytosol] + phosphate [cytosol]. Glycyl-L-glutamate transport via ABC system, encoded by SPAR50_RS12330 or SPAR50_RS12340 or SPAR50_RS12335 or (SPAR50_RS12350 or SPAR50_RS10435 or SPAR50_RS07370 or SPAR50_RS05185).
- Glycylleucine [extracellular space] + H+ [extracellular space] => Glycylleucine [cytosol] + H+ [cytosol]. Transport of Glycylleucine by the Apical Pept1 Amino Acid Transporters, encoded by SPAR50_RS12330 or SPAR50_RS12340 or SPAR50_RS12335 or (SPAR50_RS05185 or SPAR50_RS12350 or SPAR50_RS10435 or SPAR50_RS07370).
- ATP [cytosol] + Glycyl-L-methionine [extracellular space] + H2O [cytosol] => ADP [cytosol] + Glycyl-L-methionine [cytosol] + H+ [cytosol] + phosphate [cytosol]. Glycyl-L-methionine transport via ABC system, encoded by SPAR50_RS12330 or SPAR50_RS12340 or SPAR50_RS12335 or (SPAR50_RS10435 or SPAR50_RS12350 or SPAR50_RS07370 or SPAR50_RS05185).
- ATP [cytosol] + Glycylphenylalanine [extracellular space] + H2O [cytosol] => ADP [cytosol] + Glycylphenylalanine [cytosol] + H+ [cytosol] + phosphate [cytosol]. Glycyl-L-phenylalanine transport via ABC system, encoded by SPAR50_RS12330 or SPAR50_RS12340 or SPAR50_RS12335 or (SPAR50_RS05185 or SPAR50_RS07370 or SPAR50_RS10435 or SPAR50_RS12350).
- ATP [cytosol] + Glycylproline [extracellular space] + H2O [cytosol] => ADP [cytosol] + Glycylproline [cytosol] + H+ [cytosol] + phosphate [cytosol]. Glycyl-L-proline transport via ABC system, encoded by SPAR50_RS12330 or SPAR50_RS12340 or SPAR50_RS12335 or (SPAR50_RS05185 or SPAR50_RS07370 or SPAR50_RS12350 or SPAR50_RS10435).
- ATP [cytosol] + Glycyl-L-tyrosine [extracellular space] + H2O [cytosol] => ADP [cytosol] + Glycyl-L-tyrosine [cytosol] + H+ [cytosol] + phosphate [cytosol]. Glycyl-L-tyrosine transport via ABC system, encoded by SPAR50_RS12330 or SPAR50_RS12340 or SPAR50_RS12335 or (SPAR50_RS10435 or SPAR50_RS12350 or SPAR50_RS07370 or SPAR50_RS05185).
- H2O [extracellular space] <=> H2O [cytosol]. H2O Transport via Diffusion, no gene assigned.
- ATP [cytosol] + H2O [cytosol] + Protoheme [extracellular space] => ADP [cytosol] + H+ [cytosol] + Protoheme [cytosol] + phosphate [cytosol]. Heme transport via ABC system (EC 3.6.3.41), no gene assigned.
- ATP [cytosol] + H2O [cytosol] + Hg2+ [cytosol] => ADP [cytosol] + H+ [cytosol] + Hg2+ [extracellular space] + phosphate [cytosol]. Mercury (Hg+2) ABC transporter, encoded by SPAR50_RS06770 or SPAR50_RS13590.
- H+ [extracellular space] + L-histidine [extracellular space] <=> H+ [cytosol] + L-histidine [cytosol]. L-histidine reversible transport via proton symport, no gene assigned.
- 4-Amino-5-hydroxymethyl-2-methylpyrimidine [extracellular space] + ATP [cytosol] + H2O [cytosol] => 4-Amino-5-hydroxymethyl-2-methylpyrimidine [cytosol] + ADP [cytosol] + H+ [cytosol] + phosphate [cytosol]. Hydroxymethylpyrimidine transport via ABC, encoded by 760791.3.689_26.peg or 760791.3.690_29.peg or 760791.3.691_28.peg.
- ATP [cytosol] + H2O [cytosol] + L-isoleucine [extracellular space] => ADP [cytosol] + H+ [cytosol] + L-isoleucine [cytosol] + phosphate [cytosol]. L-isoleucine transport via ABC system, encoded by 760791.3.761_24.peg or 760791.3.762_25.peg or 760791.3.763_26.peg or 760791.3.764_23.peg or 760791.3.766_22.peg.
- L-isoleucine [extracellular space] <=> L-isoleucine [cytosol]. Transport of L-Isoleucine  via Diffusion, encoded by 760791.3.157_29.peg.
- H+ [extracellular space] + L-isoleucine [extracellular space] => H+ [cytosol] + L-isoleucine [cytosol]. L isoleucine transport in via proton symport, encoded by SPAR50_RS06335.
- L-isoleucine [extracellular space] + Sodium [extracellular space] => L-isoleucine [cytosol] + Sodium [cytosol]. Transport of L-Isoleucine  via Sodium Symport, encoded by 760791.3.605_27.peg.
- ATP [cytosol] + H2O [cytosol] + Chicory inulin [extracellular space] => ADP [cytosol] + H+ [cytosol] + Chicory inulin [cytosol] + phosphate [cytosol]. Inulin import through ABC transport system, no gene assigned.
- Lactose [extracellular space] + Phosphoenolpyruvate [cytosol] => Lactose 6-phosphate [cytosol] + Pyruvate [cytosol]. Lactose transport via PEP:Pyr PTS (EC 2.8.3.1), encoded by (SPAR50_RS08975 or SPAR50_RS05670) or (SPAR50_RS08980 or SPAR50_RS05660) or (SPAR50_RS08975 or SPAR50_RS05670).
- ATP [cytosol] + H2O [cytosol] + L-leucine [extracellular space] => ADP [cytosol] + H+ [cytosol] + L-leucine [cytosol] + phosphate [cytosol]. L-leucine transport via ABC system, encoded by 760791.3.761_24.peg or 760791.3.762_25.peg or 760791.3.763_26.peg or 760791.3.764_23.peg or 760791.3.766_22.peg.
- H+ [extracellular space] + L-leucine [extracellular space] <=> H+ [cytosol] + L-leucine [cytosol]. L-leucine reversible transport via proton symport, encoded by SPAR50_RS06335.
- L-leucine [extracellular space] + Sodium [extracellular space] => L-leucine [cytosol] + Sodium [cytosol]. Transport of L-Leucine via Sodium Symport, encoded by 760791.3.605_27.peg.
- H+ [extracellular space] + L-lysine [extracellular space] <=> H+ [cytosol] + L-lysine [cytosol]. L-lysine reversible transport via proton symport, encoded by 760791.3.428_23.peg.
- H+ [extracellular space] + L-lactate [extracellular space] <=> H+ [cytosol] + L-lactate [cytosol]. L-Lactate Reversible Transport via Proton Symport, no gene assigned.
- ATP [cytosol] + H2O [cytosol] + Maltohexaose [extracellular space] => ADP [cytosol] + H+ [cytosol] + Maltohexaose [cytosol] + phosphate [cytosol]. maltohexaose transport via ABC system, encoded by SPAR50_RS13635 or SPAR50_RS13640 or SPAR50_RS13630.
- ATP [cytosol] + H2O [cytosol] + maltotriose [extracellular space] => ADP [cytosol] + H+ [cytosol] + maltotriose [cytosol] + phosphate [cytosol]. Maltotriose transport via ABC system (EC 3.6.3), encoded by SPAR50_RS13635 and SPAR50_RS13630 and unknown gene and SPAR50_RS13640.
- ATP [cytosol] + H2O [cytosol] + Maltose [extracellular space] => ADP [cytosol] + H+ [cytosol] + Maltose [cytosol] + phosphate [cytosol]. maltose transport via ABC system (EC 3.6.3.19), encoded by ((SPAR50_RS03890 or SPAR50_RS12375) and (SPAR50_RS12370 or SPAR50_RS11865) and SPAR50_RS12380) or SPAR50_RS10945 or (SPAR50_RS13640 and SPAR50_RS13630 and SPAR50_RS13635).
- Maltose [extracellular space] + Phosphoenolpyruvate [cytosol] => Maltose 6-phosphate [cytosol] + Pyruvate [cytosol]. maltose transport via PEP:Pyr PTS, encoded by unknown gene and SPAR50_RS08935 and SPAR50_RS07045 and SPAR50_RS07045.
- ATP [cytosol] + H2O [cytosol] + mannotriose (beta-1,4) [extracellular space] => ADP [cytosol] + H+ [cytosol] + mannotriose (beta-1,4) [cytosol] + phosphate [cytosol]. mannotriose transport via ABC transporter, no gene assigned.
- D-Mannose [extracellular space] + Phosphoenolpyruvate [cytosol] => D-Mannose 6-phosphate [cytosol] + Pyruvate [cytosol]. D-mannose transport via PEP:Pyr PTS, encoded by (SPAR50_RS04840 or SPAR50_RS13890) or (unknown gene and SPAR50_RS04850 and SPAR50_RS08935 and (SPAR50_RS04845 or SPAR50_RS13895) and SPAR50_RS04850).
- ATP [cytosol] + H2O [cytosol] + L-methionyl-L-alanine [extracellular space] => ADP [cytosol] + H+ [cytosol] + L-methionyl-L-alanine [cytosol] + phosphate [cytosol]. L-methionyl-L-alanine transport via ABC system, encoded by SPAR50_RS12330 or SPAR50_RS12340 or SPAR50_RS12335 or (SPAR50_RS05185 or SPAR50_RS10435 or SPAR50_RS12350 or SPAR50_RS07370).
- ATP [cytosol] + H2O [cytosol] + D-Methionine [extracellular space] => ADP [cytosol] + H+ [cytosol] + D-Methionine [cytosol] + phosphate [cytosol]. D-methionine transport via ABC system, encoded by SPAR50_RS04275 and unknown gene and SPAR50_RS04260.
- ATP [cytosol] + H2O [cytosol] + L-Methionine Sulfoxide [extracellular space] => ADP [cytosol] + H+ [cytosol] + L-Methionine Sulfoxide [cytosol] + phosphate [cytosol]. L-methionine S-oxide transport via ABC system, encoded by SPAR50_RS04260 and unknown gene and SPAR50_RS04275.
- ATP [cytosol] + H2O [cytosol] + L-methionine-R-sulfoxide [extracellular space] => ADP [cytosol] + H+ [cytosol] + L-methionine-R-sulfoxide [cytosol] + phosphate [cytosol]. L-methionine R-oxide transport via ABC system, encoded by SPAR50_RS04275 and unknown gene and SPAR50_RS04260.
- ATP [cytosol] + H2O [cytosol] + L-methionine [extracellular space] => ADP [cytosol] + H+ [cytosol] + L-methionine [cytosol] + phosphate [cytosol]. L-methionine transport via ABC system, encoded by 760791.3.160_25.peg or 760791.3.163_24.peg or 760791.3.1874_23.peg or 760791.3.1950_23.peg or 760791.3.461_26.peg or 760791.3.463_27.peg or 760791.3.464_28.peg or 760791.3.666_23.peg.
- Menaquinone 7 [extracellular space] => Menaquinone 7 [cytosol]. Menaquinone secretion (menaquinone 7), no gene assigned.
- D-Mannitol [extracellular space] + Phosphoenolpyruvate [cytosol] => D-Mannitol 1-phosphate [cytosol] + Pyruvate [cytosol]. mannitol transport via PEP:Pyr PTS, encoded by unknown genes and SPAR50_RS08935.
- ATP [cytosol] + H2O [cytosol] + Mn2+ [extracellular space] => ADP [cytosol] + H+ [cytosol] + Mn2+ [cytosol] + phosphate [cytosol]. manganese transport via ABC system (EC 3.6.3.35), encoded by SPAR50_RS11200 and SPAR50_RS11205 and SPAR50_RS11195 and unknown gene.
- ATP [cytosol] + H2O [cytosol] + Nicotinate [extracellular space] => ADP [cytosol] + H+ [cytosol] + Nicotinate [cytosol] + phosphate [cytosol]. Nicotinic acid transport in via ABC transporter, encoded by 760791.3.1218.peg.
- H+ [extracellular space] + Sodium [cytosol] <=> H+ [cytosol] + Sodium [extracellular space]. Sodium Proton Antiporter (H:Na Is 1:1), encoded by SPAR50_RS06460 or (unknown gene and SPAR50_RS06460).
- H+ [cytosol] + Nicotinamide [cytosol] <=> H+ [extracellular space] + Nicotinamide [extracellular space]. Nicotinamide transport by proton symport reversible, no gene assigned.
- Ammonium [extracellular space] <=> Ammonium [cytosol]. Transport of Ammonium ion (EC 3.2.1.18), no gene assigned.
- NMN [extracellular space] => NMN [cytosol]. NMN permease, encoded by 760791.3.1846_8.peg.
- O2 [extracellular space] => O2 [cytosol]. O2 transport in via diffusion, no gene assigned.
- ATP [cytosol] + H2O [cytosol] + Lead [cytosol] => ADP [cytosol] + H+ [cytosol] + Lead [extracellular space] + phosphate [cytosol]. Lead (Pb+2) ABC transporter, encoded by SPAR50_RS06770 or SPAR50_RS13590.
- ATP [cytosol] + H2O [cytosol] + phosphate [extracellular space] => ADP [cytosol] + H+ [cytosol] + 2 phosphate [cytosol]. phosphate transport via ABC system (EC 3.6.3.27), encoded by (SPAR50_RS13510 or SPAR50_RS0103030) and (SPAR50_RS13520 or SPAR50_RS09825) and (SPAR50_RS13515 or SPAR50_RS09830) and (SPAR50_RS09815 or SPAR50_RS09820 or SPAR50_RS13525).
- 3 Sodium [extracellular space] + phosphate [extracellular space] => 3 Sodium [cytosol] + phosphate [cytosol]. PIt7ir, encoded by SPAR50_RS05745.
- ATP [cytosol] + H2O [cytosol] + (R)-Pantothenate [extracellular space] => ADP [cytosol] + H+ [cytosol] + phosphate [cytosol] + (R)-Pantothenate [cytosol]. Pantothenate transport via ECF transporter, no gene assigned.
- ATP [cytosol] + H2O [cytosol] + L-proline [extracellular space] => ADP [cytosol] + H+ [cytosol] + phosphate [cytosol] + L-proline [cytosol]. L-proline transport via ABC system, encoded by SPAR50_RS12200 or SPAR50_RS12195.
- ATP [cytosol] + H2O [cytosol] + Putrescine [extracellular space] => ADP [cytosol] + H+ [cytosol] + phosphate [cytosol] + Putrescine [cytosol]. Putrescine-ABC transport (EC 3.6.3.31), encoded by unknown gene and SPAR50_RS09770 and unknown genes and SPAR50_RS09765 and SPAR50_RS09775 and SPAR50_RS09780.
- ATP [cytosol] + H2O [cytosol] + Pyridoxine [extracellular space] => ADP [cytosol] + H+ [cytosol] + phosphate [cytosol] + Pyridoxine [cytosol]. Pyridoxine transport via ECF transporter, encoded by 760791.3.1601_18.peg.
- ATP [cytosol] + H2O [cytosol] + Ubiquinone-8 [extracellular space] => ADP [cytosol] + H+ [cytosol] + phosphate [cytosol] + Ubiquinone-8 [cytosol]. Ubiquinone-8 uptake via ABC transporter, no gene assigned.
- ATP [cytosol] + H2O [cytosol] + Raffinose [extracellular space] => ADP [cytosol] + H+ [cytosol] + phosphate [cytosol] + Raffinose [cytosol]. raffinose transport via ABC system (import), no gene assigned.
- H+ [extracellular space] + Riboflavin [extracellular space] <=> H+ [cytosol] + Riboflavin [cytosol]. riboflavin transport in via proton symport reversible, encoded by SPAR50_RS05715.
- ATP [cytosol] + H2O [cytosol] + Riboflavin [extracellular space] => ADP [cytosol] + H+ [cytosol] + phosphate [cytosol] + Riboflavin [cytosol]. Riboflavin Transport (ATP Dependent), encoded by 760791.3.466.peg.
- Phosphoenolpyruvate [cytosol] + Salicin [extracellular space] => Pyruvate [cytosol] + Salicin 6-phosphate [cytosol]. salicin transport via PEP:Pyr PTS, encoded by SPAR50_RS06130 and SPAR50_RS06130 and SPAR50_RS06130 and unknown gene and SPAR50_RS08935.
- Phosphoenolpyruvate [cytosol] + D-glucitol [extracellular space] => Pyruvate [cytosol] + D-Sorbitol 6-phosphate [cytosol]. D sorbitol transport via PEPPyr PTS, encoded by unknown gene and SPAR50_RS08935 and unknown genes.
- H+ [extracellular space] + sulfate [extracellular space] <=> H+ [cytosol] + sulfate [cytosol]. sulfate transport in via proton symport, no gene assigned.
- ATP [cytosol] + H2O [cytosol] + Spermidine [extracellular space] => ADP [cytosol] + H+ [cytosol] + phosphate [cytosol] + Spermidine [cytosol]. spermidine transport via ABC system (EC 3.6.3.31), encoded by unknown gene and SPAR50_RS09770 and unknown gene and SPAR50_RS09780 and SPAR50_RS09775 and unknown gene and SPAR50_RS09765.
- ATP [cytosol] + H2O [cytosol] + Stachyose [extracellular space] => ADP [cytosol] + H+ [cytosol] + phosphate [cytosol] + Stachyose [cytosol]. stachyose transport via ABC system (import), no gene assigned.
- H+ [extracellular space] + Succinate [extracellular space] <=> H+ [cytosol] + Succinate [cytosol]. succinate transport via proton symport, no gene assigned.
- Phosphoenolpyruvate [cytosol] + Sucrose [extracellular space] => Pyruvate [cytosol] + Sucrose 6-phosphate [cytosol]. sucrose transport via PEP:Pyr PTS (EC 2.7.1.69), encoded by unknown gene and SPAR50_RS08935 and SPAR50_RS11570 and SPAR50_RS11570.
- ATP [cytosol] + H2O [cytosol] + Thiamin [extracellular space] => ADP [cytosol] + H+ [cytosol] + phosphate [cytosol] + Thiamin [cytosol]. thiamine transport via ABC system, encoded by 760791.3.2206_25.peg or 760791.3.2207_43.peg or 760791.3.2208_44.peg.
- H+ [extracellular space] + L-threonine [extracellular space] <=> H+ [cytosol] + L-threonine [cytosol]. L-threonine reversible transport via proton symport, no gene assigned.
- H+ [extracellular space] + Trimethylamine N-oxide [extracellular space] <=> H+ [cytosol] + Trimethylamine N-oxide [cytosol]. Trimethylamine N-oxide transport via proton symport, reversible, no gene assigned.
- H+ [extracellular space] + trimethylamine [extracellular space] <=> H+ [cytosol] + trimethylamine [cytosol]. Trimethylamine transport via proton symport, reversible, no gene assigned.
- Phosphoenolpyruvate [cytosol] + Trehalose [extracellular space] => Pyruvate [cytosol] + alpha,alpha-Trehalose 6-phosphate [cytosol]. trehalose transport via PEP:Pyr PTS (EC 2.7.1.69), encoded by SPAR50_RS12305 and unknown gene and SPAR50_RS08935 and SPAR50_RS12305.
- H+ [extracellular space] + uracil [extracellular space] => H+ [cytosol] + uracil [cytosol]. uracil transport in via proton symport, encoded by SPAR50_RS09435.
- ATP [cytosol] + H2O [cytosol] + L-valine [extracellular space] => ADP [cytosol] + H+ [cytosol] + phosphate [cytosol] + L-valine [cytosol]. L-valine transport via ABC system, encoded by 760791.3.761_24.peg or 760791.3.762_25.peg or 760791.3.763_26.peg or 760791.3.764_23.peg or 760791.3.766_22.peg.
- L-valine [extracellular space] <=> L-valine [cytosol]. L-Valine Transport via Diffusion (Extracellular to Cytosol), encoded by 760791.3.157_29.peg.
- H+ [extracellular space] + L-valine [extracellular space] => H+ [cytosol] + L-valine [cytosol]. L valine transport in via proton symport, encoded by SPAR50_RS06335.
- Sodium [extracellular space] + L-valine [extracellular space] => Sodium [cytosol] + L-valine [cytosol]. L-Valine Transport in via Sodium Symport, encoded by 760791.3.605_27.peg.
- H+ [extracellular space] + Xanthine [extracellular space] => H+ [cytosol] + Xanthine [cytosol]. xanthine transport in via proton symport, encoded by 760791.3.1834.peg.
- ATP [cytosol] + H2O [cytosol] + aldehydo-D-xylose [extracellular space] => ADP [cytosol] + H+ [cytosol] + phosphate [cytosol] + aldehydo-D-xylose [cytosol]. D-xylose transport via ABC system, no gene assigned.
- formaldehyde [extracellular space] <=> formaldehyde [cytosol]. Free Diffusion, no gene assigned.
- Chloride [extracellular space] <=> Chloride [cytosol]. Major Facilitator(MFS) TCDB:2.A.1.14.6, no gene assigned.
- 7-Aminoclonazepam [extracellular space] <=> 7-Aminoclonazepam [cytosol]. 7-Aminoclonazepam transport, reversible, hypothetical reaction, no gene assigned.
- 7-Amino Nitrozepam [extracellular space] <=> 7-Amino Nitrozepam [cytosol]. 7-Amino Nitrozepam transport, reversible, hypothetical reaction, no gene assigned.
- Chloramphenicol [extracellular space] <=> Chloramphenicol [cytosol]. Chloramphenicol transport, reversible, hypothetical reaction, no gene assigned.
- Clonazepam [extracellular space] <=> Clonazepam [cytosol]. Clonazepam transport, reversible, hypothetical reaction, no gene assigned.
- Nitrosochloramphenicol [extracellular space] <=> Nitrosochloramphenicol [cytosol]. Nitrosochloramphenicol transport, reversible, hypothetical reaction, no gene assigned.
- Nitrazepam, Benzalin, Neozepam [extracellular space] <=> Nitrazepam, Benzalin, Neozepam [cytosol]. Nitrazepam transport, reversible, hypothetical reaction, no gene assigned.
- ATP [cytosol] + Cu2+ [extracellular space] + H2O [cytosol] => ADP [cytosol] + Cu2+ [cytosol] + H+ [cytosol] + phosphate [cytosol]. Copper transport via ABC system (EC 3.6.3.4), encoded by SPAR50_RS13590 or SPAR50_RS06770.
- ATP [cytosol] + Cu2+ [cytosol] + H2O [cytosol] => ADP [cytosol] + Cu2+ [extracellular space] + H+ [cytosol] + phosphate [cytosol]. Copper export via ATPase (EC 3.6.3, 3.6.3.4), encoded by SPAR50_RS06770 or SPAR50_RS13590.
- ATP [cytosol] + H2O [cytosol] + magnesium [extracellular space] => ADP [cytosol] + H+ [cytosol] + magnesium [cytosol] + phosphate [cytosol]. magnesium transport via ABC system (EC 3.6.3.2), no gene assigned.
- magnesium [cytosol] <=> magnesium [extracellular space]. magnesium transport in/out via permease (no H+), encoded by SPAR50_RS11720 or SPAR50_RS04375.

Genes: SPAR50_RS08935, SPAR50_RS11375, SPAR50_RS12330, SPAR50_RS12340, SPAR50_RS12335, SPAR50_RS10435, SPAR50_RS12350, SPAR50_RS07370, SPAR50_RS05185, SPAR50_RS06130, SPAR50_RS12380, SPAR50_RS12370, SPAR50_RS11865, SPAR50_RS03890, SPAR50_RS12375, SPAR50_RS10945, 760791.3.429_30.peg, SPAR50_RS06770, SPAR50_RS13590, SPAR50_RS12180, SPAR50_RS11950, SPAR50_RS13120, SPAR50_RS11930, SPAR50_RS05650, SPAR50_RS04680, SPAR50_RS13130, SPAR50_RS11935, SPAR50_RS04670, SPAR50_RS04675, SPAR50_RS11940, SPAR50_RS13125, SPAR50_RS04375, SPAR50_RS11720, 760791.3.1416_20.peg, 760791.3.159_19.peg, 760791.3.598_19.peg, 760791.3.813_22.peg, 760791.3.814_23.peg, 760791.3.815_24.peg, 760791.3.816_25.peg, 760791.3.2229_27.peg, 760791.3.2230_27.peg, SPAR50_RS07490, SPAR50_RS07045, SPAR50_RS12200, SPAR50_RS12195, SPAR50_RS14000, 760791.3.689_26.peg, 760791.3.690_29.peg, 760791.3.691_28.peg, 760791.3.761_24.peg, 760791.3.762_25.peg, 760791.3.763_26.peg, 760791.3.764_23.peg, 760791.3.766_22.peg, SPAR50_RS06335, 760791.3.605_27.peg, 760791.3.157_29.peg, SPAR50_RS03835, SPAR50_RS05675, SPAR50_RS03840, SPAR50_RS05680, SPAR50_RS08975, SPAR50_RS05670, SPAR50_RS08980, SPAR50_RS05660, 760791.3.428_23.peg, SPAR50_RS13635, SPAR50_RS13640, SPAR50_RS13630, SPAR50_RS04840, SPAR50_RS13890, SPAR50_RS04850, SPAR50_RS04845, SPAR50_RS13895, SPAR50_RS04275, SPAR50_RS04260, 760791.3.160_25.peg, 760791.3.163_24.peg, 760791.3.1874_23.peg, 760791.3.1950_23.peg, 760791.3.461_26.peg, 760791.3.463_27.peg, 760791.3.464_28.peg, 760791.3.666_23.peg, SPAR50_RS11200, SPAR50_RS11205, SPAR50_RS11195, 760791.3.1218.peg, SPAR50_RS06460, 760791.3.1846_8.peg, SPAR50_RS13510, SPAR50_RS0103030, SPAR50_RS13520, SPAR50_RS09825, SPAR50_RS13515, SPAR50_RS09830, SPAR50_RS09815, SPAR50_RS09820, SPAR50_RS13525, SPAR50_RS05745, SPAR50_RS09770, SPAR50_RS09765, SPAR50_RS09775, SPAR50_RS09780, 760791.3.1601_18.peg, SPAR50_RS05715, 760791.3.466.peg, SPAR50_RS11570, 760791.3.2206_25.peg, 760791.3.2207_43.peg, 760791.3.2208_44.peg, SPAR50_RS12305, SPAR50_RS09435, 760791.3.1834.peg, SPAR50_RS13940, SPAR50_RS13935, 760791.3.2157.peg